One subsystem of Gut microbiome atlas model msp_0627, a genome-scale metabolic model of Bifidobacterium breve (metagenomic species pangenome msp_0627): 17 reactions.
The model file names no subsystems; reactions are grouped by the subsystem or pathway that their identifiers have in BiGG, VMH, KEGG or MetaCyc, so a group may be only a fragment of its pathway.

1. L-Tyrosine:tRNA(Tyr) ligase (AMP-forming), EC 6.1.1.1
   ATP + H+ + L-Tyrosine + tRNA(Tyr) → PPi + AMP + L-Tyrosyl-tRNA(Tyr)  (cytosol)

2. L-Alanine:tRNA(Ala) ligase (AMP-forming), EC 6.1.1.7
   ATP + L-Alanine + H+ + tRNA(Ala) → PPi + AMP + L-Alanyl-tRNA  (cytosol)

3. L-Arginine:tRNA(Arg) ligase (AMP-forming), EC 6.1.1.19
   ATP + L-Arginine + H+ + tRNA(Arg) → PPi + AMP + L-Arginyl-tRNA  (cytosol)

4. L-Cysteine:tRNA(Cys) ligase (AMP-forming), EC 6.1.1.16
   ATP + H+ + L-Cysteine + tRNA(Cys) → PPi + AMP + L-Cysteinyl-tRNA(Cys)  (cytosol)

5. L-Glutamine:tRNA(Gln) ligase (AMP-forming), EC 6.1.1.18
   ATP + L-Glutamine + H+ + tRNA(Gln) → PPi + AMP + Gln-tRNA(Gln)  (cytosol)

6. Glycine:tRNA(Gly) ligase (AMP-forming), EC 6.1.1.14
   ATP + Glycine + H+ + tRNA(Gly) → PPi + AMP + Glycyl-tRNA(Gly)  (cytosol)

7. L-Histidine:tRNA(His) ligase (AMP-forming), EC 6.1.1.21
   ATP + H+ + L-Histidine + tRNA(His) → PPi + AMP + L-Histidyl-tRNA(His)  (cytosol)

8. L-Isoleucine:tRNA(Ile) ligase (AMP-forming), EC 6.1.1.5
   ATP + H+ + L-Isoleucine + tRNA(Ile) → PPi + AMP + L-Isoleucyl-tRNA(Ile)  (cytosol)

9. L-Leucine:tRNA(Leu) ligase (AMP-forming), EC 6.1.1.4
   ATP + H+ + L-Leucine + tRNA(Leu) → PPi + AMP + L-Leucyl-tRNA  (cytosol)

10. L-Methionine:tRNAMet ligase (AMP-forming), EC 6.1.1.10
   ATP + L-Methionine + H+ + tRNA(Met) → PPi + AMP + L-Methionyl-tRNA  (cytosol)

11. L-Phenylalanine:tRNA(Ala) ligase (AMP-forming), EC 6.1.1.20
   ATP + L-Phenylalanine + H+ + tRNA(Phe) → PPi + AMP + L-Phenylalanyl-tRNA(Phe)  (cytosol)

12. L-Proline:tRNA(Pro) ligase (AMP-forming), EC 6.1.1.15
   ATP + H+ + L-Proline + tRNA(Pro) → PPi + AMP + L-Prolyl-tRNA(Pro)  (cytosol)

13. L-Serine:tRNA(Ser) ligase (AMP-forming), EC 6.1.1.11
   ATP + L-Serine + tRNA(Ser) → PPi + AMP + L-Seryl-tRNA(Ser)  (cytosol)

14. L-Threonine:tRNA(Thr) ligase (AMP-forming), EC 6.1.1.3
   ATP + L-Threonine + tRNA(Thr) → PPi + AMP + L-Threonyl-tRNA(Thr)  (cytosol)

15. L-Tryptophan -tRNA(Trp) ligase (AMP-forming), EC 6.1.1.2
   ATP + L-Tryptophan + H+ + tRNA(Trp) → PPi + AMP + L-Tryptophanyl-tRNA(Trp)  (cytosol)

16. L-Valine:tRNAVal ligase (AMP-forming), EC 6.1.1.9
   ATP + H+ + L-Valine + tRNA(Val) → PPi + AMP + L-Valyl-tRNA(Val)  (cytosol)

17. L-Aspartate:tRNA(Asp) ligase (AMP-forming), EC 6.1.1.12, 6.1.1.23
   ATP + L-Aspartate + H+ + tRNA(Asp) → PPi + AMP + L-Aspartyl-tRNA(Asp)  (cytosol)

Subsystem: Aminoacyl-tRNA biosynthesis